One subsystem of AGORA2 Lachnospiraceae bacterium 6 1 63FAA, a genome-scale metabolic model of Lachnospiraceae bacterium 6 1 63FAA, version 2.01: 15 reactions and 14 genes.
Reactions are grouped by the subsystem they have in other AGORA2 strains.

1. 5-deoxyadenosine nuclosidase
   5-Deoxyadenosine + Water => 5-deoxyribose + Adenine  (cytoplasm)

2. acetylornithine transaminase, EC 2.6.1.11
   N(2)-acetyl-L-ornithine + 2-Oxoglutarate <=> 2-acetamido-5-oxopentanoate + L-glutamate  (cytoplasm)
   Genes: HMPREF0992_RS01970

3. glutamate 5-kinase, EC 2.7.2.11
   ATP + L-glutamate => ADP + L-Glutamate 5-phosphate  (cytoplasm)
   Genes: HMPREF0992_RS10485

4. Glutamate-5-semialdehyde dehydrogenase, reversible, EC 1.2.1.41
   L-Glutamate 5-phosphate + proton + Nicotinamide adenine dinucleotide phosphate - reduced <=> L-Glutamate 5-semialdehyde + Nicotinamide adenine dinucleotide phosphate + hydrogenphosphate  (cytoplasm)
   Genes: HMPREF0992_RS08150

5. ornithine transacetylase, EC 2.3.1.35
   N(2)-acetyl-L-ornithine + L-glutamate <=> N-acetyl-L-glutamate(2-) + Ornithine  (cytoplasm)
   Genes: HMPREF0992_RS01980

6. acetylglutamate kinase, EC 2.7.2.8
   N-acetyl-L-glutamate(2-) + ATP => N-acetyl-L-gamma-glutamyl phosphate(3-) + ADP  (cytoplasm)
   Genes: HMPREF0992_RS01975

7. Adenosylmethionine Decarboxylase, EC 4.1.1.50
   S-Adenosyl-L-methionine + proton => S-Adenosylmethioninamine + Carbon dioxide  (cytoplasm)
   Genes: HMPREF0992_RS02180

8. arginine decarboxylase, EC 4.1.1.19
   L-arginine + proton => agmatinium(2+) + Carbon dioxide  (cytoplasm)
   Genes: HMPREF0992_RS02175

9. agmatinase, EC 3.5.3.11
   agmatinium(2+) + Water => Putrescine + Urea  (cytoplasm)
   Genes: HMPREF0992_RS02165

10. Carbamate kinase, EC 2.7.2.2
   ATP + Carbon dioxide + Ammonium <=> ADP + Carbamoyl phosphate + 2 proton  (cytoplasm)
   Genes: HMPREF0992_RS12050

11. L-Erythro-4-Hydroxyglutamate:2-Oxoglutarate Aminotransferase, EC 2.6.1.1
   2-Oxoglutarate + erythro-4-hydroxy-L-glutamate(1-) => 4-hydroxy-2-oxoglutarate(2-) + L-glutamate  (cytoplasm)
   Genes: HMPREF0992_RS11545 or HMPREF0992_RS11320

12. 2-dehydro-3-deoxy-phosphogluconate aldolase, EC 4.1.2.14
   4-hydroxy-2-oxoglutarate(2-) <=> glyoxylate + Pyruvate  (cytoplasm)
   Genes: HMPREF0992_RS05310 and HMPREF0992_RS05310

13. methylthioadenosine nucleosidase, EC 3.2.2.16
   5-Methylthioadenosine + Water => 5-Methylthio-D-ribose + Adenine  (cytoplasm)
   Genes: HMPREF0992_RS11640 and HMPREF0992_RS11640

14. L-ProlineNADP+ 5-oxidoreductase, EC 1.5.1.2
   Nicotinamide adenine dinucleotide phosphate + L-proline <=> 1-Pyrroline-5-carboxylate + 2 proton + Nicotinamide adenine dinucleotide phosphate - reduced  (cytoplasm)
   Genes: HMPREF0992_RS03165

15. L-ProlineNAD+ 5-Oxidoreductase, EC 1.5.1.2, 1.5.99.8
   Nicotinamide adenine dinucleotide + L-proline => 1-Pyrroline-5-carboxylate + 2 proton + Nicotinamide adenine dinucleotide - reduced  (cytoplasm)
   Genes: HMPREF0992_RS03165

Genes: HMPREF0992_RS01975, HMPREF0992_RS01970, HMPREF0992_RS02180, HMPREF0992_RS02165, HMPREF0992_RS02175, HMPREF0992_RS12050, HMPREF0992_RS05310, HMPREF0992_RS11545, HMPREF0992_RS11320, HMPREF0992_RS08150, HMPREF0992_RS10485, HMPREF0992_RS11640, HMPREF0992_RS01980, HMPREF0992_RS03165

Subsystem: Arginine and proline metabolism